A KEGG organism pathway
Organism: Bacillus cereus AH820 (Prokaryotes > Bacteria > Bacilli > Bacillus)
The steps and any description are KEGG's general ones. This genome's genes are matched to them by orthology.

[Genes]
- BCAH820_5291: glycosyl transferase, group 4 family protein [K02851; EC 2.7.8.33, 2.7.8.35]
- BCAH820_0977: putative alginate O-acetyltransferase [K19294]
- cysE (BCAH820_0099): serine O-acetyltransferase [K00640; EC 2.3.1.30]

Name of this pathway: Exopolysaccharide biosynthesis - Bacillus cereus AH820
KEGG pathway bcu00543
Class: Metabolism > Glycan biosynthesis and metabolism
